Organism: Pseudomonas aeruginosa
Category: Metabolite Pathway / Metabolic
Propagated by homology from SMP0653815

## Description
Phospholipids are membrane components in E. coli. The major phospholipids of E. coli are phosphatidylethanolamine, phosphatidylglycerol and cardiolipin. All phospholipids contain sn-glycerol-3-phosphate esterified with fatty acids at the sn-1 and sn-2 positions. The reaction starts from a glycerone phosphate (dihydroxyacetone phosphate) produced in glycolysis. The glycerone phosphate is transformed to a sn-glycerol 3-phosphate (glycerol 3 phosphate) by NADPH driven glycerol-3-phosphate dehydrogenase. Sn-glycerol 3-phosphate is transformed to a 1-acyl-sn-glycerol 3-phosphate(1-oleyl-2-lyso-phosphatidate , 1-palmitoylglycerol 3-phosphate , 1-stearoyl-sn-glycerol 3-phosphate). This can be achieve by a sn-glycerol-3-phosphate 1-0-acyltransferase that interacts either with a long-chain acyl-CoA or with an acyl-[acp]. The 1-acyl-sn-glycerol 3-phosphate is transformed into a 1,2-diacyl-sn-glycerol 3-phosphate through a 1-acylglycerol-3-phosphate O-acyltransferase. This compound is then converted into a CPD-diacylglycerol through a CTP (phosphatidate cytididyltransferase. CPD-diacylglycerol can be transformed either to a L-1-phosphatidylserine or a L-1-phosphatidylglycerol-phosphate through a phosphatidylserine synthase or a phosphatidylglycerophosphate synthase respectively. The L-1-phosphatidylserine transforms into L-1-phosphatidylethanolamine through a phosphatidylserine decarboxylase, o the other hand L-1-phosphatidylglycerol-phosphate gets transformed into a L-1-phosphatidyl-glycerol through a phosphatidylglycerophosphatase. These 2 products combines produce a cardiolipin and a ethanolamine. The L-1 phosphatidyl-glycerol can also interact with cardiolipin synthase resulting in a glycerol and a cardiolipin.

Pathway: Phospholipid Biosynthesis CL(10:0/19:iso/10:0/19:iso) (SMP0659086)